Glycerolipid metabolism in an organism or community that the file does not name (part 8 of 13)
Subsystem of test (arendma/Crekapp), a genome-scale metabolic model of an organism or community that the file does not name. It holds 1638 reactions and 56 genes.

reaction | equation | compartment | EC | gene rule | PMID
acyl-CoA: diacylglycerol acyltransferase (16:0) (arm) | 1,2-Diacyl-sn-glycerol (1,2-di-(9Z)-octadecenoyl, 18:1(9Z)/18:1(9Z)) + Palmitoyl-CoA (n-C16:0CoA) => pmet_ACOADAGAT1819Z1819Z160 | cytosol | - | A0A2K3E7S4 or R9YW17 or A8IXB2 or A8J110 or A8INZ7 or A0A2K3E0F5 | -
acyl-CoA: diacylglycerol acyltransferase (16:0) (No1) | 0.00030193 prot_A0A2K3E7S4 + pmet_ACOADAGAT1819Z1819Z160 => Coenzyme A + Triacylglycerol (18:1(9Z)/18:1(9Z)/16:0) | cytosol | - | A0A2K3E7S4 | -
acyl-CoA: diacylglycerol acyltransferase (16:0) (No2) | 7.1408e-08 prot_R9YW17 + pmet_ACOADAGAT1819Z1819Z160 => Coenzyme A + Triacylglycerol (18:1(9Z)/18:1(9Z)/16:0) | cytosol | - | R9YW17 | -
acyl-CoA: diacylglycerol acyltransferase (16:0) (No3) | 7.1408e-08 prot_A8IXB2 + pmet_ACOADAGAT1819Z1819Z160 => Coenzyme A + Triacylglycerol (18:1(9Z)/18:1(9Z)/16:0) | cytosol | - | A8IXB2 | -
acyl-CoA: diacylglycerol acyltransferase (16:0) (No4) | 7.1408e-08 prot_A8J110 + pmet_ACOADAGAT1819Z1819Z160 => Coenzyme A + Triacylglycerol (18:1(9Z)/18:1(9Z)/16:0) | cytosol | - | A8J110 | -
acyl-CoA: diacylglycerol acyltransferase (16:0) (No5) | 7.1408e-08 prot_A8INZ7 + pmet_ACOADAGAT1819Z1819Z160 => Coenzyme A + Triacylglycerol (18:1(9Z)/18:1(9Z)/16:0) | cytosol | - | A8INZ7 | -
acyl-CoA: diacylglycerol acyltransferase (16:0) (No6) | 7.1408e-08 prot_A0A2K3E0F5 + pmet_ACOADAGAT1819Z1819Z160 => Coenzyme A + Triacylglycerol (18:1(9Z)/18:1(9Z)/16:0) | cytosol | - | A0A2K3E0F5 | -
acyl-CoA: diacylglycerol acyltransferase (18:0) (arm) | 1,2-Diacyl-sn-glycerol (1,2-di-(9Z)-octadecenoyl, 18:1(9Z)/18:1(9Z)) + octadecanoyl-coa => pmet_ACOADAGAT1819Z1819Z180 | cytosol | - | A0A2K3E7S4 or R9YW17 or A8IXB2 or A8J110 or A8INZ7 or A0A2K3E0F5 | -
acyl-CoA: diacylglycerol acyltransferase (18:0) (No1) | 0.00030193 prot_A0A2K3E7S4 + pmet_ACOADAGAT1819Z1819Z180 => Coenzyme A + Triacylglycerol (18:1(9Z)/18:1(9Z)/18:0) | cytosol | - | A0A2K3E7S4 | -
triacylglycerol acylhydrolase (18:1(9Z)/18:1(9Z)/18:0) (arm) | H2O + Triacylglycerol (18:1(9Z)/18:1(9Z)/18:0) => pmet_TAGAH1819Z1819Z180 | cytosol | - | A0A2K3E4U8 or A0A2K3DV73 or A0A2K3CX99 or A0A2K3CXJ3 or A8J056 or A0A2K3DYG4 or A0A2K3DSP4 or A0A2K3DNL2 or A0A2K3DJA9 or A0A2K3D712 or A0A2K3D710 or A0A2K3D3D3 or A0A2K3CNS0 or A0A2K3CNU4 or A0A2K3DJ66 | -
triacylglycerol acylhydrolase (18:1(9Z)/18:1(9Z)/18:0) (No1) | 2.7778e-07 prot_A0A2K3E4U8 + pmet_TAGAH1819Z1819Z180 => 1,2-Diacyl-sn-glycerol (1,2-di-(9Z)-octadecenoyl, 18:1(9Z)/18:1(9Z)) + H+ + octadecanoate (n-C18:0) | cytosol | - | A0A2K3E4U8 | -
acyl-CoA: diacylglycerol acyltransferase (18:1(11Z)) (arm) | 1,2-Diacyl-sn-glycerol (1,2-di-(9Z)-octadecenoyl, 18:1(9Z)/18:1(9Z)) + (11Z)-octadecenoyl-coa => pmet_ACOADAGAT1819Z1819Z18111Z | cytosol | - | A0A2K3E7S4 or R9YW17 or A8IXB2 or A8J110 or A8INZ7 or A0A2K3E0F5 | -
acyl-CoA: diacylglycerol acyltransferase (18:1(11Z)) (No1) | 0.00030193 prot_A0A2K3E7S4 + pmet_ACOADAGAT1819Z1819Z18111Z => Coenzyme A + Triacylglycerol (18:1(9Z)/18:1(9Z)/18:1(11Z)) | cytosol | - | A0A2K3E7S4 | -
acyl-CoA: diacylglycerol acyltransferase (18:1(11Z)) (No2) | 7.1408e-08 prot_R9YW17 + pmet_ACOADAGAT1819Z1819Z18111Z => Coenzyme A + Triacylglycerol (18:1(9Z)/18:1(9Z)/18:1(11Z)) | cytosol | - | R9YW17 | -
acyl-CoA: diacylglycerol acyltransferase (18:1(11Z)) (No3) | 7.1408e-08 prot_A8IXB2 + pmet_ACOADAGAT1819Z1819Z18111Z => Coenzyme A + Triacylglycerol (18:1(9Z)/18:1(9Z)/18:1(11Z)) | cytosol | - | A8IXB2 | -
acyl-CoA: diacylglycerol acyltransferase (18:1(11Z)) (No4) | 7.1408e-08 prot_A8J110 + pmet_ACOADAGAT1819Z1819Z18111Z => Coenzyme A + Triacylglycerol (18:1(9Z)/18:1(9Z)/18:1(11Z)) | cytosol | - | A8J110 | -
acyl-CoA: diacylglycerol acyltransferase (18:1(11Z)) (No5) | 7.1408e-08 prot_A8INZ7 + pmet_ACOADAGAT1819Z1819Z18111Z => Coenzyme A + Triacylglycerol (18:1(9Z)/18:1(9Z)/18:1(11Z)) | cytosol | - | A8INZ7 | -
acyl-CoA: diacylglycerol acyltransferase (18:1(11Z)) (No6) | 7.1408e-08 prot_A0A2K3E0F5 + pmet_ACOADAGAT1819Z1819Z18111Z => Coenzyme A + Triacylglycerol (18:1(9Z)/18:1(9Z)/18:1(11Z)) | cytosol | - | A0A2K3E0F5 | -
acyl-CoA: diacylglycerol acyltransferase (18:1(9Z)) (arm) | 1,2-Diacyl-sn-glycerol (1,2-di-(9Z)-octadecenoyl, 18:1(9Z)/18:1(9Z)) + (9Z)-octadecenoyl-coa => pmet_ACOADAGAT1819Z1819Z1819Z | cytosol | - | A0A2K3E7S4 or R9YW17 or A8IXB2 or A8J110 or A8INZ7 or A0A2K3E0F5 | -
acyl-CoA: diacylglycerol acyltransferase (18:1(9Z)) (No1) | 0.00030193 prot_A0A2K3E7S4 + pmet_ACOADAGAT1819Z1819Z1819Z => Coenzyme A + Triacylglycerol (18:1(9Z)/18:1(9Z)/18:1(9Z)) | cytosol | - | A0A2K3E7S4 | -
acyl-CoA: diacylglycerol acyltransferase (18:1(9Z)) (No2) | 7.1408e-08 prot_R9YW17 + pmet_ACOADAGAT1819Z1819Z1819Z => Coenzyme A + Triacylglycerol (18:1(9Z)/18:1(9Z)/18:1(9Z)) | cytosol | - | R9YW17 | -
acyl-CoA: diacylglycerol acyltransferase (18:1(9Z)) (No3) | 7.1408e-08 prot_A8IXB2 + pmet_ACOADAGAT1819Z1819Z1819Z => Coenzyme A + Triacylglycerol (18:1(9Z)/18:1(9Z)/18:1(9Z)) | cytosol | - | A8IXB2 | -
acyl-CoA: diacylglycerol acyltransferase (18:1(9Z)) (No4) | 7.1408e-08 prot_A8J110 + pmet_ACOADAGAT1819Z1819Z1819Z => Coenzyme A + Triacylglycerol (18:1(9Z)/18:1(9Z)/18:1(9Z)) | cytosol | - | A8J110 | -
acyl-CoA: diacylglycerol acyltransferase (18:1(9Z)) (No5) | 7.1408e-08 prot_A8INZ7 + pmet_ACOADAGAT1819Z1819Z1819Z => Coenzyme A + Triacylglycerol (18:1(9Z)/18:1(9Z)/18:1(9Z)) | cytosol | - | A8INZ7 | -
acyl-CoA: diacylglycerol acyltransferase (18:1(9Z)) (No6) | 7.1408e-08 prot_A0A2K3E0F5 + pmet_ACOADAGAT1819Z1819Z1819Z => Coenzyme A + Triacylglycerol (18:1(9Z)/18:1(9Z)/18:1(9Z)) | cytosol | - | A0A2K3E0F5 | -
acyl-CoA: diacylglycerol acyltransferase (18:3(5Z,9Z,12Z)) (arm) | 1,2-Diacyl-sn-glycerol (1,2-di-(9Z)-octadecenoyl, 18:1(9Z)/18:1(9Z)) + pinolenyl-coa => pmet_ACOADAGAT1819Z1819Z1835Z9Z12Z | cytosol | - | A0A2K3E7S4 or R9YW17 or A8IXB2 or A8J110 or A8INZ7 or A0A2K3E0F5 | -
acyl-CoA: diacylglycerol acyltransferase (18:3(5Z,9Z,12Z)) (No1) | 0.00030193 prot_A0A2K3E7S4 + pmet_ACOADAGAT1819Z1819Z1835Z9Z12Z => Coenzyme A + Triacylglycerol (18:1(9Z)/18:1(9Z)/18:3(5Z,9Z,12Z)) | cytosol | - | A0A2K3E7S4 | -
triacylglycerol acylhydrolase (18:1(9Z)/18:1(9Z)/18:3(5Z,9Z,12Z)) (arm) | H2O + Triacylglycerol (18:1(9Z)/18:1(9Z)/18:3(5Z,9Z,12Z)) => pmet_TAGAH1819Z1819Z1835Z9Z12Z | cytosol | - | A0A2K3E4U8 or A0A2K3DV73 or A0A2K3CX99 or A0A2K3CXJ3 or A8J056 or A0A2K3DYG4 or A0A2K3DSP4 or A0A2K3DNL2 or A0A2K3DJA9 or A0A2K3D712 or A0A2K3D710 or A0A2K3D3D3 or A0A2K3CNS0 or A0A2K3CNU4 or A0A2K3DJ66 | -
triacylglycerol acylhydrolase (18:1(9Z)/18:1(9Z)/18:3(5Z,9Z,12Z)) (No1) | 2.7778e-07 prot_A0A2K3E4U8 + pmet_TAGAH1819Z1819Z1835Z9Z12Z => 1,2-Diacyl-sn-glycerol (1,2-di-(9Z)-octadecenoyl, 18:1(9Z)/18:1(9Z)) + H+ + pinolenic acid (18:3(5Z,9Z,12Z)) | cytosol | - | A0A2K3E4U8 | -
acyl-CoA: diacylglycerol acyltransferase (18:4(5Z,9Z,12Z,15Z)) (arm) | 1,2-Diacyl-sn-glycerol (1,2-di-(9Z)-octadecenoyl, 18:1(9Z)/18:1(9Z)) + coniferonyl-coa => pmet_ACOADAGAT1819Z1819Z1845Z9Z12Z15Z | cytosol | - | A0A2K3E7S4 or R9YW17 or A8IXB2 or A8J110 or A8INZ7 or A0A2K3E0F5 | -
acyl-CoA: diacylglycerol acyltransferase (18:4(5Z,9Z,12Z,15Z)) (No1) | 0.00030193 prot_A0A2K3E7S4 + pmet_ACOADAGAT1819Z1819Z1845Z9Z12Z15Z => Coenzyme A + Triacylglycerol (18:1(9Z)/18:1(9Z)/18:4(5Z,9Z,12Z,15Z)) | cytosol | - | A0A2K3E7S4 | -
triacylglycerol acylhydrolase (18:1(9Z)/18:1(9Z)/18:4(5Z,9Z,12Z,15Z)) (arm) | H2O + Triacylglycerol (18:1(9Z)/18:1(9Z)/18:4(5Z,9Z,12Z,15Z)) => pmet_TAGAH1819Z1819Z1845Z9Z12Z15Z | cytosol | - | A0A2K3E4U8 or A0A2K3DV73 or A0A2K3CX99 or A0A2K3CXJ3 or A8J056 or A0A2K3DYG4 or A0A2K3DSP4 or A0A2K3DNL2 or A0A2K3DJA9 or A0A2K3D712 or A0A2K3D710 or A0A2K3D3D3 or A0A2K3CNS0 or A0A2K3CNU4 or A0A2K3DJ66 | -
triacylglycerol acylhydrolase (18:1(9Z)/18:1(9Z)/18:4(5Z,9Z,12Z,15Z)) (No1) | 2.7778e-07 prot_A0A2K3E4U8 + pmet_TAGAH1819Z1819Z1845Z9Z12Z15Z => 1,2-Diacyl-sn-glycerol (1,2-di-(9Z)-octadecenoyl, 18:1(9Z)/18:1(9Z)) + coniferonic acid (18:4(5Z,9Z,12Z,15Z)) | cytosol | - | A0A2K3E4U8 | -
1,2-diacyl-sn-glycerol acylhydrolase (18:1(9Z)/18:1(9Z)) (arm) | 1,2-Diacyl-sn-glycerol (1,2-di-(9Z)-octadecenoyl, 18:1(9Z)/18:1(9Z)) + H2O => pmet_DAGAH1819Z1819Z | cytosol | - | A0A2K3E4U8 or A0A2K3DV73 or A0A2K3CX99 or A0A2K3CXJ3 or A8J056 or A0A2K3DYG4 or A0A2K3DSP4 or A0A2K3DNL2 or A0A2K3DJA9 or A0A2K3D712 or A0A2K3D710 or A0A2K3D3D3 or A0A2K3CNS0 or A0A2K3CNU4 or A0A2K3DJ66 | -
1,2-diacyl-sn-glycerol acylhydrolase (18:1(9Z)/18:1(9Z)) (No1) | 2.7778e-07 prot_A0A2K3E4U8 + pmet_DAGAH1819Z1819Z => H+ + 1-monoacylglycerol (18:1(9Z)) + octadecenoate (18:1(9Z)) | cytosol | - | A0A2K3E4U8 | -
1,2-diacyl-sn-glycerol acylhydrolase (18:1(9Z)/18:1(9Z)) (No2) | 2.7778e-07 prot_A0A2K3DV73 + pmet_DAGAH1819Z1819Z => H+ + 1-monoacylglycerol (18:1(9Z)) + octadecenoate (18:1(9Z)) | cytosol | - | A0A2K3DV73 | -
1,2-diacyl-sn-glycerol acylhydrolase (18:1(9Z)/18:1(9Z)) (No3) | 2.7778e-07 prot_A0A2K3CX99 + pmet_DAGAH1819Z1819Z => H+ + 1-monoacylglycerol (18:1(9Z)) + octadecenoate (18:1(9Z)) | cytosol | - | A0A2K3CX99 | -
1,2-diacyl-sn-glycerol acylhydrolase (18:1(9Z)/18:1(9Z)) (No4) | 2.7778e-07 prot_A0A2K3CXJ3 + pmet_DAGAH1819Z1819Z => H+ + 1-monoacylglycerol (18:1(9Z)) + octadecenoate (18:1(9Z)) | cytosol | - | A0A2K3CXJ3 | -
1,2-diacyl-sn-glycerol acylhydrolase (18:1(9Z)/18:1(9Z)) (No5) | 2.7778e-07 prot_A8J056 + pmet_DAGAH1819Z1819Z => H+ + 1-monoacylglycerol (18:1(9Z)) + octadecenoate (18:1(9Z)) | cytosol | - | A8J056 | -
1,2-diacyl-sn-glycerol acylhydrolase (18:1(9Z)/18:1(9Z)) (No6) | 2.7778e-07 prot_A0A2K3DYG4 + pmet_DAGAH1819Z1819Z => H+ + 1-monoacylglycerol (18:1(9Z)) + octadecenoate (18:1(9Z)) | cytosol | - | A0A2K3DYG4 | -
1,2-diacyl-sn-glycerol acylhydrolase (18:1(9Z)/18:1(9Z)) (No7) | 2.7778e-07 prot_A0A2K3DSP4 + pmet_DAGAH1819Z1819Z => H+ + 1-monoacylglycerol (18:1(9Z)) + octadecenoate (18:1(9Z)) | cytosol | - | A0A2K3DSP4 | -
1,2-diacyl-sn-glycerol acylhydrolase (18:1(9Z)/18:1(9Z)) (No8) | 2.7778e-07 prot_A0A2K3DNL2 + pmet_DAGAH1819Z1819Z => H+ + 1-monoacylglycerol (18:1(9Z)) + octadecenoate (18:1(9Z)) | cytosol | - | A0A2K3DNL2 | -
1,2-diacyl-sn-glycerol acylhydrolase (18:1(9Z)/18:1(9Z)) (No9) | 2.7778e-07 prot_A0A2K3DJA9 + pmet_DAGAH1819Z1819Z => H+ + 1-monoacylglycerol (18:1(9Z)) + octadecenoate (18:1(9Z)) | cytosol | - | A0A2K3DJA9 | -
1,2-diacyl-sn-glycerol acylhydrolase (18:1(9Z)/18:1(9Z)) (No10) | 2.7778e-07 prot_A0A2K3D712 + pmet_DAGAH1819Z1819Z => H+ + 1-monoacylglycerol (18:1(9Z)) + octadecenoate (18:1(9Z)) | cytosol | - | A0A2K3D712 | -
1,2-diacyl-sn-glycerol acylhydrolase (18:1(9Z)/18:1(9Z)) (No11) | 2.7778e-07 prot_A0A2K3D710 + pmet_DAGAH1819Z1819Z => H+ + 1-monoacylglycerol (18:1(9Z)) + octadecenoate (18:1(9Z)) | cytosol | - | A0A2K3D710 | -
1,2-diacyl-sn-glycerol acylhydrolase (18:1(9Z)/18:1(9Z)) (No12) | 2.7778e-07 prot_A0A2K3D3D3 + pmet_DAGAH1819Z1819Z => H+ + 1-monoacylglycerol (18:1(9Z)) + octadecenoate (18:1(9Z)) | cytosol | - | A0A2K3D3D3 | -
1,2-diacyl-sn-glycerol acylhydrolase (18:1(9Z)/18:1(9Z)) (No13) | 2.7778e-07 prot_A0A2K3CNS0 + pmet_DAGAH1819Z1819Z => H+ + 1-monoacylglycerol (18:1(9Z)) + octadecenoate (18:1(9Z)) | cytosol | - | A0A2K3CNS0 | -
1,2-diacyl-sn-glycerol acylhydrolase (18:1(9Z)/18:1(9Z)) (No14) | 2.7778e-07 prot_A0A2K3CNU4 + pmet_DAGAH1819Z1819Z => H+ + 1-monoacylglycerol (18:1(9Z)) + octadecenoate (18:1(9Z)) | cytosol | - | A0A2K3CNU4 | -
1,2-diacyl-sn-glycerol acylhydrolase (18:1(9Z)/18:1(9Z)) (No15) | 2.7778e-07 prot_A0A2K3DJ66 + pmet_DAGAH1819Z1819Z => H+ + 1-monoacylglycerol (18:1(9Z)) + octadecenoate (18:1(9Z)) | cytosol | - | A0A2K3DJ66 | -
diacylglycerol kinase (18:1(9Z)/18:1(9Z)) (arm) | 1,2-Diacyl-sn-glycerol (1,2-di-(9Z)-octadecenoyl, 18:1(9Z)/18:1(9Z)) + ATP => pmet_DAGK1819Z1819Z | cytosol | - | A0A2K3DIF0 or A0A2K3DJB5 | -
diacylglycerol kinase (18:1(9Z)/18:1(9Z)) (No1) | 1.2077e-05 prot_A0A2K3DIF0 + pmet_DAGK1819Z1819Z => ADP + H+ + 1,2-di-(9Z)-octadecenoyl-sn-glycerol 3-phosphate | cytosol | - | A0A2K3DIF0 | -
phospholipid: diacylglycerol acyltransferase (18:1(9Z)) | 1,2-Diacyl-sn-glycerol (1-hexadecanoyl,2-(9Z)-octadecenoyl, 16:0/18:1(9Z)) + 1,2-di-(9Z)-octadecenoyl-sn-glycerol 3-phosphate => 1-octadec-9-enoyl-sn-glycerol 3-phosphate + Triacylglycerol (16:0/18:1(9Z)/18:1(9Z)) | cytosol | 2.3.1.158 | H6V961 | -
diacylglycerol kinase (18:1(9Z)/18:1(9Z)) (No2) | 1.2077e-05 prot_A0A2K3DJB5 + pmet_DAGK1819Z1819Z => ADP + H+ + 1,2-di-(9Z)-octadecenoyl-sn-glycerol 3-phosphate | cytosol | - | A0A2K3DJB5 | -
triacylglycerol acylhydrolase (18:1(9Z)/18:1(9Z)/18:4(5Z,9Z,12Z,15Z)) (No2) | 2.7778e-07 prot_A0A2K3DV73 + pmet_TAGAH1819Z1819Z1845Z9Z12Z15Z => 1,2-Diacyl-sn-glycerol (1,2-di-(9Z)-octadecenoyl, 18:1(9Z)/18:1(9Z)) + coniferonic acid (18:4(5Z,9Z,12Z,15Z)) | cytosol | - | A0A2K3DV73 | -
triacylglycerol acylhydrolase (18:1(9Z)/18:1(9Z)/18:4(5Z,9Z,12Z,15Z)) (No3) | 2.7778e-07 prot_A0A2K3CX99 + pmet_TAGAH1819Z1819Z1845Z9Z12Z15Z => 1,2-Diacyl-sn-glycerol (1,2-di-(9Z)-octadecenoyl, 18:1(9Z)/18:1(9Z)) + coniferonic acid (18:4(5Z,9Z,12Z,15Z)) | cytosol | - | A0A2K3CX99 | -
triacylglycerol acylhydrolase (18:1(9Z)/18:1(9Z)/18:4(5Z,9Z,12Z,15Z)) (No4) | 2.7778e-07 prot_A0A2K3CXJ3 + pmet_TAGAH1819Z1819Z1845Z9Z12Z15Z => 1,2-Diacyl-sn-glycerol (1,2-di-(9Z)-octadecenoyl, 18:1(9Z)/18:1(9Z)) + coniferonic acid (18:4(5Z,9Z,12Z,15Z)) | cytosol | - | A0A2K3CXJ3 | -
triacylglycerol acylhydrolase (18:1(9Z)/18:1(9Z)/18:4(5Z,9Z,12Z,15Z)) (No5) | 2.7778e-07 prot_A8J056 + pmet_TAGAH1819Z1819Z1845Z9Z12Z15Z => 1,2-Diacyl-sn-glycerol (1,2-di-(9Z)-octadecenoyl, 18:1(9Z)/18:1(9Z)) + coniferonic acid (18:4(5Z,9Z,12Z,15Z)) | cytosol | - | A8J056 | -
triacylglycerol acylhydrolase (18:1(9Z)/18:1(9Z)/18:4(5Z,9Z,12Z,15Z)) (No6) | 2.7778e-07 prot_A0A2K3DYG4 + pmet_TAGAH1819Z1819Z1845Z9Z12Z15Z => 1,2-Diacyl-sn-glycerol (1,2-di-(9Z)-octadecenoyl, 18:1(9Z)/18:1(9Z)) + coniferonic acid (18:4(5Z,9Z,12Z,15Z)) | cytosol | - | A0A2K3DYG4 | -
triacylglycerol acylhydrolase (18:1(9Z)/18:1(9Z)/18:4(5Z,9Z,12Z,15Z)) (No7) | 2.7778e-07 prot_A0A2K3DSP4 + pmet_TAGAH1819Z1819Z1845Z9Z12Z15Z => 1,2-Diacyl-sn-glycerol (1,2-di-(9Z)-octadecenoyl, 18:1(9Z)/18:1(9Z)) + coniferonic acid (18:4(5Z,9Z,12Z,15Z)) | cytosol | - | A0A2K3DSP4 | -
triacylglycerol acylhydrolase (18:1(9Z)/18:1(9Z)/18:4(5Z,9Z,12Z,15Z)) (No8) | 2.7778e-07 prot_A0A2K3DNL2 + pmet_TAGAH1819Z1819Z1845Z9Z12Z15Z => 1,2-Diacyl-sn-glycerol (1,2-di-(9Z)-octadecenoyl, 18:1(9Z)/18:1(9Z)) + coniferonic acid (18:4(5Z,9Z,12Z,15Z)) | cytosol | - | A0A2K3DNL2 | -
triacylglycerol acylhydrolase (18:1(9Z)/18:1(9Z)/18:4(5Z,9Z,12Z,15Z)) (No9) | 2.7778e-07 prot_A0A2K3DJA9 + pmet_TAGAH1819Z1819Z1845Z9Z12Z15Z => 1,2-Diacyl-sn-glycerol (1,2-di-(9Z)-octadecenoyl, 18:1(9Z)/18:1(9Z)) + coniferonic acid (18:4(5Z,9Z,12Z,15Z)) | cytosol | - | A0A2K3DJA9 | -
triacylglycerol acylhydrolase (18:1(9Z)/18:1(9Z)/18:4(5Z,9Z,12Z,15Z)) (No10) | 2.7778e-07 prot_A0A2K3D712 + pmet_TAGAH1819Z1819Z1845Z9Z12Z15Z => 1,2-Diacyl-sn-glycerol (1,2-di-(9Z)-octadecenoyl, 18:1(9Z)/18:1(9Z)) + coniferonic acid (18:4(5Z,9Z,12Z,15Z)) | cytosol | - | A0A2K3D712 | -
triacylglycerol acylhydrolase (18:1(9Z)/18:1(9Z)/18:4(5Z,9Z,12Z,15Z)) (No11) | 2.7778e-07 prot_A0A2K3D710 + pmet_TAGAH1819Z1819Z1845Z9Z12Z15Z => 1,2-Diacyl-sn-glycerol (1,2-di-(9Z)-octadecenoyl, 18:1(9Z)/18:1(9Z)) + coniferonic acid (18:4(5Z,9Z,12Z,15Z)) | cytosol | - | A0A2K3D710 | -
triacylglycerol acylhydrolase (18:1(9Z)/18:1(9Z)/18:4(5Z,9Z,12Z,15Z)) (No12) | 2.7778e-07 prot_A0A2K3D3D3 + pmet_TAGAH1819Z1819Z1845Z9Z12Z15Z => 1,2-Diacyl-sn-glycerol (1,2-di-(9Z)-octadecenoyl, 18:1(9Z)/18:1(9Z)) + coniferonic acid (18:4(5Z,9Z,12Z,15Z)) | cytosol | - | A0A2K3D3D3 | -
triacylglycerol acylhydrolase (18:1(9Z)/18:1(9Z)/18:4(5Z,9Z,12Z,15Z)) (No13) | 2.7778e-07 prot_A0A2K3CNS0 + pmet_TAGAH1819Z1819Z1845Z9Z12Z15Z => 1,2-Diacyl-sn-glycerol (1,2-di-(9Z)-octadecenoyl, 18:1(9Z)/18:1(9Z)) + coniferonic acid (18:4(5Z,9Z,12Z,15Z)) | cytosol | - | A0A2K3CNS0 | -
triacylglycerol acylhydrolase (18:1(9Z)/18:1(9Z)/18:4(5Z,9Z,12Z,15Z)) (No14) | 2.7778e-07 prot_A0A2K3CNU4 + pmet_TAGAH1819Z1819Z1845Z9Z12Z15Z => 1,2-Diacyl-sn-glycerol (1,2-di-(9Z)-octadecenoyl, 18:1(9Z)/18:1(9Z)) + coniferonic acid (18:4(5Z,9Z,12Z,15Z)) | cytosol | - | A0A2K3CNU4 | -
triacylglycerol acylhydrolase (18:1(9Z)/18:1(9Z)/18:4(5Z,9Z,12Z,15Z)) (No15) | 2.7778e-07 prot_A0A2K3DJ66 + pmet_TAGAH1819Z1819Z1845Z9Z12Z15Z => 1,2-Diacyl-sn-glycerol (1,2-di-(9Z)-octadecenoyl, 18:1(9Z)/18:1(9Z)) + coniferonic acid (18:4(5Z,9Z,12Z,15Z)) | cytosol | - | A0A2K3DJ66 | -
acyl-CoA: diacylglycerol acyltransferase (18:4(5Z,9Z,12Z,15Z)) (No2) | 7.1408e-08 prot_R9YW17 + pmet_ACOADAGAT1819Z1819Z1845Z9Z12Z15Z => Coenzyme A + Triacylglycerol (18:1(9Z)/18:1(9Z)/18:4(5Z,9Z,12Z,15Z)) | cytosol | - | R9YW17 | -
acyl-CoA: diacylglycerol acyltransferase (18:4(5Z,9Z,12Z,15Z)) (No3) | 7.1408e-08 prot_A8IXB2 + pmet_ACOADAGAT1819Z1819Z1845Z9Z12Z15Z => Coenzyme A + Triacylglycerol (18:1(9Z)/18:1(9Z)/18:4(5Z,9Z,12Z,15Z)) | cytosol | - | A8IXB2 | -
acyl-CoA: diacylglycerol acyltransferase (18:4(5Z,9Z,12Z,15Z)) (No4) | 7.1408e-08 prot_A8J110 + pmet_ACOADAGAT1819Z1819Z1845Z9Z12Z15Z => Coenzyme A + Triacylglycerol (18:1(9Z)/18:1(9Z)/18:4(5Z,9Z,12Z,15Z)) | cytosol | - | A8J110 | -
acyl-CoA: diacylglycerol acyltransferase (18:4(5Z,9Z,12Z,15Z)) (No5) | 7.1408e-08 prot_A8INZ7 + pmet_ACOADAGAT1819Z1819Z1845Z9Z12Z15Z => Coenzyme A + Triacylglycerol (18:1(9Z)/18:1(9Z)/18:4(5Z,9Z,12Z,15Z)) | cytosol | - | A8INZ7 | -
acyl-CoA: diacylglycerol acyltransferase (18:4(5Z,9Z,12Z,15Z)) (No6) | 7.1408e-08 prot_A0A2K3E0F5 + pmet_ACOADAGAT1819Z1819Z1845Z9Z12Z15Z => Coenzyme A + Triacylglycerol (18:1(9Z)/18:1(9Z)/18:4(5Z,9Z,12Z,15Z)) | cytosol | - | A0A2K3E0F5 | -
triacylglycerol acylhydrolase (18:1(9Z)/18:1(9Z)/18:3(5Z,9Z,12Z)) (No2) | 2.7778e-07 prot_A0A2K3DV73 + pmet_TAGAH1819Z1819Z1835Z9Z12Z => 1,2-Diacyl-sn-glycerol (1,2-di-(9Z)-octadecenoyl, 18:1(9Z)/18:1(9Z)) + H+ + pinolenic acid (18:3(5Z,9Z,12Z)) | cytosol | - | A0A2K3DV73 | -
triacylglycerol acylhydrolase (18:1(9Z)/18:1(9Z)/18:3(5Z,9Z,12Z)) (No3) | 2.7778e-07 prot_A0A2K3CX99 + pmet_TAGAH1819Z1819Z1835Z9Z12Z => 1,2-Diacyl-sn-glycerol (1,2-di-(9Z)-octadecenoyl, 18:1(9Z)/18:1(9Z)) + H+ + pinolenic acid (18:3(5Z,9Z,12Z)) | cytosol | - | A0A2K3CX99 | -
triacylglycerol acylhydrolase (18:1(9Z)/18:1(9Z)/18:3(5Z,9Z,12Z)) (No4) | 2.7778e-07 prot_A0A2K3CXJ3 + pmet_TAGAH1819Z1819Z1835Z9Z12Z => 1,2-Diacyl-sn-glycerol (1,2-di-(9Z)-octadecenoyl, 18:1(9Z)/18:1(9Z)) + H+ + pinolenic acid (18:3(5Z,9Z,12Z)) | cytosol | - | A0A2K3CXJ3 | -
triacylglycerol acylhydrolase (18:1(9Z)/18:1(9Z)/18:3(5Z,9Z,12Z)) (No5) | 2.7778e-07 prot_A8J056 + pmet_TAGAH1819Z1819Z1835Z9Z12Z => 1,2-Diacyl-sn-glycerol (1,2-di-(9Z)-octadecenoyl, 18:1(9Z)/18:1(9Z)) + H+ + pinolenic acid (18:3(5Z,9Z,12Z)) | cytosol | - | A8J056 | -
triacylglycerol acylhydrolase (18:1(9Z)/18:1(9Z)/18:3(5Z,9Z,12Z)) (No6) | 2.7778e-07 prot_A0A2K3DYG4 + pmet_TAGAH1819Z1819Z1835Z9Z12Z => 1,2-Diacyl-sn-glycerol (1,2-di-(9Z)-octadecenoyl, 18:1(9Z)/18:1(9Z)) + H+ + pinolenic acid (18:3(5Z,9Z,12Z)) | cytosol | - | A0A2K3DYG4 | -
triacylglycerol acylhydrolase (18:1(9Z)/18:1(9Z)/18:3(5Z,9Z,12Z)) (No7) | 2.7778e-07 prot_A0A2K3DSP4 + pmet_TAGAH1819Z1819Z1835Z9Z12Z => 1,2-Diacyl-sn-glycerol (1,2-di-(9Z)-octadecenoyl, 18:1(9Z)/18:1(9Z)) + H+ + pinolenic acid (18:3(5Z,9Z,12Z)) | cytosol | - | A0A2K3DSP4 | -
triacylglycerol acylhydrolase (18:1(9Z)/18:1(9Z)/18:3(5Z,9Z,12Z)) (No8) | 2.7778e-07 prot_A0A2K3DNL2 + pmet_TAGAH1819Z1819Z1835Z9Z12Z => 1,2-Diacyl-sn-glycerol (1,2-di-(9Z)-octadecenoyl, 18:1(9Z)/18:1(9Z)) + H+ + pinolenic acid (18:3(5Z,9Z,12Z)) | cytosol | - | A0A2K3DNL2 | -
triacylglycerol acylhydrolase (18:1(9Z)/18:1(9Z)/18:3(5Z,9Z,12Z)) (No9) | 2.7778e-07 prot_A0A2K3DJA9 + pmet_TAGAH1819Z1819Z1835Z9Z12Z => 1,2-Diacyl-sn-glycerol (1,2-di-(9Z)-octadecenoyl, 18:1(9Z)/18:1(9Z)) + H+ + pinolenic acid (18:3(5Z,9Z,12Z)) | cytosol | - | A0A2K3DJA9 | -
triacylglycerol acylhydrolase (18:1(9Z)/18:1(9Z)/18:3(5Z,9Z,12Z)) (No10) | 2.7778e-07 prot_A0A2K3D712 + pmet_TAGAH1819Z1819Z1835Z9Z12Z => 1,2-Diacyl-sn-glycerol (1,2-di-(9Z)-octadecenoyl, 18:1(9Z)/18:1(9Z)) + H+ + pinolenic acid (18:3(5Z,9Z,12Z)) | cytosol | - | A0A2K3D712 | -
triacylglycerol acylhydrolase (18:1(9Z)/18:1(9Z)/18:3(5Z,9Z,12Z)) (No11) | 2.7778e-07 prot_A0A2K3D710 + pmet_TAGAH1819Z1819Z1835Z9Z12Z => 1,2-Diacyl-sn-glycerol (1,2-di-(9Z)-octadecenoyl, 18:1(9Z)/18:1(9Z)) + H+ + pinolenic acid (18:3(5Z,9Z,12Z)) | cytosol | - | A0A2K3D710 | -
triacylglycerol acylhydrolase (18:1(9Z)/18:1(9Z)/18:3(5Z,9Z,12Z)) (No12) | 2.7778e-07 prot_A0A2K3D3D3 + pmet_TAGAH1819Z1819Z1835Z9Z12Z => 1,2-Diacyl-sn-glycerol (1,2-di-(9Z)-octadecenoyl, 18:1(9Z)/18:1(9Z)) + H+ + pinolenic acid (18:3(5Z,9Z,12Z)) | cytosol | - | A0A2K3D3D3 | -
triacylglycerol acylhydrolase (18:1(9Z)/18:1(9Z)/18:3(5Z,9Z,12Z)) (No13) | 2.7778e-07 prot_A0A2K3CNS0 + pmet_TAGAH1819Z1819Z1835Z9Z12Z => 1,2-Diacyl-sn-glycerol (1,2-di-(9Z)-octadecenoyl, 18:1(9Z)/18:1(9Z)) + H+ + pinolenic acid (18:3(5Z,9Z,12Z)) | cytosol | - | A0A2K3CNS0 | -
triacylglycerol acylhydrolase (18:1(9Z)/18:1(9Z)/18:3(5Z,9Z,12Z)) (No14) | 2.7778e-07 prot_A0A2K3CNU4 + pmet_TAGAH1819Z1819Z1835Z9Z12Z => 1,2-Diacyl-sn-glycerol (1,2-di-(9Z)-octadecenoyl, 18:1(9Z)/18:1(9Z)) + H+ + pinolenic acid (18:3(5Z,9Z,12Z)) | cytosol | - | A0A2K3CNU4 | -
triacylglycerol acylhydrolase (18:1(9Z)/18:1(9Z)/18:3(5Z,9Z,12Z)) (No15) | 2.7778e-07 prot_A0A2K3DJ66 + pmet_TAGAH1819Z1819Z1835Z9Z12Z => 1,2-Diacyl-sn-glycerol (1,2-di-(9Z)-octadecenoyl, 18:1(9Z)/18:1(9Z)) + H+ + pinolenic acid (18:3(5Z,9Z,12Z)) | cytosol | - | A0A2K3DJ66 | -
acyl-CoA: diacylglycerol acyltransferase (18:3(5Z,9Z,12Z)) (No2) | 7.1408e-08 prot_R9YW17 + pmet_ACOADAGAT1819Z1819Z1835Z9Z12Z => Coenzyme A + Triacylglycerol (18:1(9Z)/18:1(9Z)/18:3(5Z,9Z,12Z)) | cytosol | - | R9YW17 | -
acyl-CoA: diacylglycerol acyltransferase (18:3(5Z,9Z,12Z)) (No3) | 7.1408e-08 prot_A8IXB2 + pmet_ACOADAGAT1819Z1819Z1835Z9Z12Z => Coenzyme A + Triacylglycerol (18:1(9Z)/18:1(9Z)/18:3(5Z,9Z,12Z)) | cytosol | - | A8IXB2 | -
acyl-CoA: diacylglycerol acyltransferase (18:3(5Z,9Z,12Z)) (No4) | 7.1408e-08 prot_A8J110 + pmet_ACOADAGAT1819Z1819Z1835Z9Z12Z => Coenzyme A + Triacylglycerol (18:1(9Z)/18:1(9Z)/18:3(5Z,9Z,12Z)) | cytosol | - | A8J110 | -
acyl-CoA: diacylglycerol acyltransferase (18:3(5Z,9Z,12Z)) (No5) | 7.1408e-08 prot_A8INZ7 + pmet_ACOADAGAT1819Z1819Z1835Z9Z12Z => Coenzyme A + Triacylglycerol (18:1(9Z)/18:1(9Z)/18:3(5Z,9Z,12Z)) | cytosol | - | A8INZ7 | -
acyl-CoA: diacylglycerol acyltransferase (18:3(5Z,9Z,12Z)) (No6) | 7.1408e-08 prot_A0A2K3E0F5 + pmet_ACOADAGAT1819Z1819Z1835Z9Z12Z => Coenzyme A + Triacylglycerol (18:1(9Z)/18:1(9Z)/18:3(5Z,9Z,12Z)) | cytosol | - | A0A2K3E0F5 | -
triacylglycerol acylhydrolase (18:1(9Z)/18:1(9Z)/18:0) (No2) | 2.7778e-07 prot_A0A2K3DV73 + pmet_TAGAH1819Z1819Z180 => 1,2-Diacyl-sn-glycerol (1,2-di-(9Z)-octadecenoyl, 18:1(9Z)/18:1(9Z)) + H+ + octadecanoate (n-C18:0) | cytosol | - | A0A2K3DV73 | -
triacylglycerol acylhydrolase (18:1(9Z)/18:1(9Z)/18:0) (No3) | 2.7778e-07 prot_A0A2K3CX99 + pmet_TAGAH1819Z1819Z180 => 1,2-Diacyl-sn-glycerol (1,2-di-(9Z)-octadecenoyl, 18:1(9Z)/18:1(9Z)) + H+ + octadecanoate (n-C18:0) | cytosol | - | A0A2K3CX99 | -
triacylglycerol acylhydrolase (18:1(9Z)/18:1(9Z)/18:0) (No4) | 2.7778e-07 prot_A0A2K3CXJ3 + pmet_TAGAH1819Z1819Z180 => 1,2-Diacyl-sn-glycerol (1,2-di-(9Z)-octadecenoyl, 18:1(9Z)/18:1(9Z)) + H+ + octadecanoate (n-C18:0) | cytosol | - | A0A2K3CXJ3 | -
triacylglycerol acylhydrolase (18:1(9Z)/18:1(9Z)/18:0) (No5) | 2.7778e-07 prot_A8J056 + pmet_TAGAH1819Z1819Z180 => 1,2-Diacyl-sn-glycerol (1,2-di-(9Z)-octadecenoyl, 18:1(9Z)/18:1(9Z)) + H+ + octadecanoate (n-C18:0) | cytosol | - | A8J056 | -
triacylglycerol acylhydrolase (18:1(9Z)/18:1(9Z)/18:0) (No6) | 2.7778e-07 prot_A0A2K3DYG4 + pmet_TAGAH1819Z1819Z180 => 1,2-Diacyl-sn-glycerol (1,2-di-(9Z)-octadecenoyl, 18:1(9Z)/18:1(9Z)) + H+ + octadecanoate (n-C18:0) | cytosol | - | A0A2K3DYG4 | -
triacylglycerol acylhydrolase (18:1(9Z)/18:1(9Z)/18:0) (No7) | 2.7778e-07 prot_A0A2K3DSP4 + pmet_TAGAH1819Z1819Z180 => 1,2-Diacyl-sn-glycerol (1,2-di-(9Z)-octadecenoyl, 18:1(9Z)/18:1(9Z)) + H+ + octadecanoate (n-C18:0) | cytosol | - | A0A2K3DSP4 | -
triacylglycerol acylhydrolase (18:1(9Z)/18:1(9Z)/18:0) (No8) | 2.7778e-07 prot_A0A2K3DNL2 + pmet_TAGAH1819Z1819Z180 => 1,2-Diacyl-sn-glycerol (1,2-di-(9Z)-octadecenoyl, 18:1(9Z)/18:1(9Z)) + H+ + octadecanoate (n-C18:0) | cytosol | - | A0A2K3DNL2 | -
triacylglycerol acylhydrolase (18:1(9Z)/18:1(9Z)/18:0) (No9) | 2.7778e-07 prot_A0A2K3DJA9 + pmet_TAGAH1819Z1819Z180 => 1,2-Diacyl-sn-glycerol (1,2-di-(9Z)-octadecenoyl, 18:1(9Z)/18:1(9Z)) + H+ + octadecanoate (n-C18:0) | cytosol | - | A0A2K3DJA9 | -
triacylglycerol acylhydrolase (18:1(9Z)/18:1(9Z)/18:0) (No10) | 2.7778e-07 prot_A0A2K3D712 + pmet_TAGAH1819Z1819Z180 => 1,2-Diacyl-sn-glycerol (1,2-di-(9Z)-octadecenoyl, 18:1(9Z)/18:1(9Z)) + H+ + octadecanoate (n-C18:0) | cytosol | - | A0A2K3D712 | -
triacylglycerol acylhydrolase (18:1(9Z)/18:1(9Z)/18:0) (No11) | 2.7778e-07 prot_A0A2K3D710 + pmet_TAGAH1819Z1819Z180 => 1,2-Diacyl-sn-glycerol (1,2-di-(9Z)-octadecenoyl, 18:1(9Z)/18:1(9Z)) + H+ + octadecanoate (n-C18:0) | cytosol | - | A0A2K3D710 | -
triacylglycerol acylhydrolase (18:1(9Z)/18:1(9Z)/18:0) (No12) | 2.7778e-07 prot_A0A2K3D3D3 + pmet_TAGAH1819Z1819Z180 => 1,2-Diacyl-sn-glycerol (1,2-di-(9Z)-octadecenoyl, 18:1(9Z)/18:1(9Z)) + H+ + octadecanoate (n-C18:0) | cytosol | - | A0A2K3D3D3 | -
triacylglycerol acylhydrolase (18:1(9Z)/18:1(9Z)/18:0) (No13) | 2.7778e-07 prot_A0A2K3CNS0 + pmet_TAGAH1819Z1819Z180 => 1,2-Diacyl-sn-glycerol (1,2-di-(9Z)-octadecenoyl, 18:1(9Z)/18:1(9Z)) + H+ + octadecanoate (n-C18:0) | cytosol | - | A0A2K3CNS0 | -
triacylglycerol acylhydrolase (18:1(9Z)/18:1(9Z)/18:0) (No14) | 2.7778e-07 prot_A0A2K3CNU4 + pmet_TAGAH1819Z1819Z180 => 1,2-Diacyl-sn-glycerol (1,2-di-(9Z)-octadecenoyl, 18:1(9Z)/18:1(9Z)) + H+ + octadecanoate (n-C18:0) | cytosol | - | A0A2K3CNU4 | -
triacylglycerol acylhydrolase (18:1(9Z)/18:1(9Z)/18:0) (No15) | 2.7778e-07 prot_A0A2K3DJ66 + pmet_TAGAH1819Z1819Z180 => 1,2-Diacyl-sn-glycerol (1,2-di-(9Z)-octadecenoyl, 18:1(9Z)/18:1(9Z)) + H+ + octadecanoate (n-C18:0) | cytosol | - | A0A2K3DJ66 | -
acyl-CoA: diacylglycerol acyltransferase (18:0) (No2) | 7.1408e-08 prot_R9YW17 + pmet_ACOADAGAT1819Z1819Z180 => Coenzyme A + Triacylglycerol (18:1(9Z)/18:1(9Z)/18:0) | cytosol | - | R9YW17 | -
acyl-CoA: diacylglycerol acyltransferase (18:0) (No3) | 7.1408e-08 prot_A8IXB2 + pmet_ACOADAGAT1819Z1819Z180 => Coenzyme A + Triacylglycerol (18:1(9Z)/18:1(9Z)/18:0) | cytosol | - | A8IXB2 | -
acyl-CoA: diacylglycerol acyltransferase (18:0) (No4) | 7.1408e-08 prot_A8J110 + pmet_ACOADAGAT1819Z1819Z180 => Coenzyme A + Triacylglycerol (18:1(9Z)/18:1(9Z)/18:0) | cytosol | - | A8J110 | -
acyl-CoA: diacylglycerol acyltransferase (18:0) (No5) | 7.1408e-08 prot_A8INZ7 + pmet_ACOADAGAT1819Z1819Z180 => Coenzyme A + Triacylglycerol (18:1(9Z)/18:1(9Z)/18:0) | cytosol | - | A8INZ7 | -
acyl-CoA: diacylglycerol acyltransferase (18:0) (No6) | 7.1408e-08 prot_A0A2K3E0F5 + pmet_ACOADAGAT1819Z1819Z180 => Coenzyme A + Triacylglycerol (18:1(9Z)/18:1(9Z)/18:0) | cytosol | - | A0A2K3E0F5 | -
triacylglycerol acylhydrolase (18:1(9Z)/18:1(9Z)/18:1(9Z)) (No2) | 2.7778e-07 prot_A0A2K3DV73 + pmet_TAGAH1819Z1819Z1819Z => 1,2-Diacyl-sn-glycerol (1,2-di-(9Z)-octadecenoyl, 18:1(9Z)/18:1(9Z)) + H+ + octadecenoate (18:1(9Z)) | cytosol | - | A0A2K3DV73 | -
triacylglycerol acylhydrolase (18:1(9Z)/18:1(9Z)/18:1(9Z)) (No3) | 2.7778e-07 prot_A0A2K3CX99 + pmet_TAGAH1819Z1819Z1819Z => 1,2-Diacyl-sn-glycerol (1,2-di-(9Z)-octadecenoyl, 18:1(9Z)/18:1(9Z)) + H+ + octadecenoate (18:1(9Z)) | cytosol | - | A0A2K3CX99 | -
triacylglycerol acylhydrolase (18:1(9Z)/18:1(9Z)/18:1(9Z)) (No4) | 2.7778e-07 prot_A0A2K3CXJ3 + pmet_TAGAH1819Z1819Z1819Z => 1,2-Diacyl-sn-glycerol (1,2-di-(9Z)-octadecenoyl, 18:1(9Z)/18:1(9Z)) + H+ + octadecenoate (18:1(9Z)) | cytosol | - | A0A2K3CXJ3 | -
triacylglycerol acylhydrolase (18:1(9Z)/18:1(9Z)/18:1(9Z)) (No5) | 2.7778e-07 prot_A8J056 + pmet_TAGAH1819Z1819Z1819Z => 1,2-Diacyl-sn-glycerol (1,2-di-(9Z)-octadecenoyl, 18:1(9Z)/18:1(9Z)) + H+ + octadecenoate (18:1(9Z)) | cytosol | - | A8J056 | -
triacylglycerol acylhydrolase (18:1(9Z)/18:1(9Z)/18:1(9Z)) (No6) | 2.7778e-07 prot_A0A2K3DYG4 + pmet_TAGAH1819Z1819Z1819Z => 1,2-Diacyl-sn-glycerol (1,2-di-(9Z)-octadecenoyl, 18:1(9Z)/18:1(9Z)) + H+ + octadecenoate (18:1(9Z)) | cytosol | - | A0A2K3DYG4 | -
triacylglycerol acylhydrolase (18:1(9Z)/18:1(9Z)/18:1(9Z)) (No7) | 2.7778e-07 prot_A0A2K3DSP4 + pmet_TAGAH1819Z1819Z1819Z => 1,2-Diacyl-sn-glycerol (1,2-di-(9Z)-octadecenoyl, 18:1(9Z)/18:1(9Z)) + H+ + octadecenoate (18:1(9Z)) | cytosol | - | A0A2K3DSP4 | -
triacylglycerol acylhydrolase (18:1(9Z)/18:1(9Z)/18:1(9Z)) (No8) | 2.7778e-07 prot_A0A2K3DNL2 + pmet_TAGAH1819Z1819Z1819Z => 1,2-Diacyl-sn-glycerol (1,2-di-(9Z)-octadecenoyl, 18:1(9Z)/18:1(9Z)) + H+ + octadecenoate (18:1(9Z)) | cytosol | - | A0A2K3DNL2 | -
triacylglycerol acylhydrolase (18:1(9Z)/18:1(9Z)/18:1(9Z)) (No9) | 2.7778e-07 prot_A0A2K3DJA9 + pmet_TAGAH1819Z1819Z1819Z => 1,2-Diacyl-sn-glycerol (1,2-di-(9Z)-octadecenoyl, 18:1(9Z)/18:1(9Z)) + H+ + octadecenoate (18:1(9Z)) | cytosol | - | A0A2K3DJA9 | -
triacylglycerol acylhydrolase (18:1(9Z)/18:1(9Z)/18:1(9Z)) (No10) | 2.7778e-07 prot_A0A2K3D712 + pmet_TAGAH1819Z1819Z1819Z => 1,2-Diacyl-sn-glycerol (1,2-di-(9Z)-octadecenoyl, 18:1(9Z)/18:1(9Z)) + H+ + octadecenoate (18:1(9Z)) | cytosol | - | A0A2K3D712 | -
triacylglycerol acylhydrolase (18:1(9Z)/18:1(9Z)/18:1(9Z)) (No11) | 2.7778e-07 prot_A0A2K3D710 + pmet_TAGAH1819Z1819Z1819Z => 1,2-Diacyl-sn-glycerol (1,2-di-(9Z)-octadecenoyl, 18:1(9Z)/18:1(9Z)) + H+ + octadecenoate (18:1(9Z)) | cytosol | - | A0A2K3D710 | -
triacylglycerol acylhydrolase (18:1(9Z)/18:1(9Z)/18:1(9Z)) (No12) | 2.7778e-07 prot_A0A2K3D3D3 + pmet_TAGAH1819Z1819Z1819Z => 1,2-Diacyl-sn-glycerol (1,2-di-(9Z)-octadecenoyl, 18:1(9Z)/18:1(9Z)) + H+ + octadecenoate (18:1(9Z)) | cytosol | - | A0A2K3D3D3 | -
triacylglycerol acylhydrolase (18:1(9Z)/18:1(9Z)/18:1(9Z)) (No13) | 2.7778e-07 prot_A0A2K3CNS0 + pmet_TAGAH1819Z1819Z1819Z => 1,2-Diacyl-sn-glycerol (1,2-di-(9Z)-octadecenoyl, 18:1(9Z)/18:1(9Z)) + H+ + octadecenoate (18:1(9Z)) | cytosol | - | A0A2K3CNS0 | -
triacylglycerol acylhydrolase (18:1(9Z)/18:1(9Z)/18:1(9Z)) (No14) | 2.7778e-07 prot_A0A2K3CNU4 + pmet_TAGAH1819Z1819Z1819Z => 1,2-Diacyl-sn-glycerol (1,2-di-(9Z)-octadecenoyl, 18:1(9Z)/18:1(9Z)) + H+ + octadecenoate (18:1(9Z)) | cytosol | - | A0A2K3CNU4 | -
triacylglycerol acylhydrolase (18:1(9Z)/18:1(9Z)/18:1(9Z)) (No15) | 2.7778e-07 prot_A0A2K3DJ66 + pmet_TAGAH1819Z1819Z1819Z => 1,2-Diacyl-sn-glycerol (1,2-di-(9Z)-octadecenoyl, 18:1(9Z)/18:1(9Z)) + H+ + octadecenoate (18:1(9Z)) | cytosol | - | A0A2K3DJ66 | -
triacylglycerol acylhydrolase (18:1(9Z)/18:1(9Z)/18:1(11Z)) (No2) | 2.7778e-07 prot_A0A2K3DV73 + pmet_TAGAH1819Z1819Z18111Z => 1,2-Diacyl-sn-glycerol (1,2-di-(9Z)-octadecenoyl, 18:1(9Z)/18:1(9Z)) + H+ + octadecenoate (18:1(11Z)) | cytosol | - | A0A2K3DV73 | -
triacylglycerol acylhydrolase (18:1(9Z)/18:1(9Z)/18:1(11Z)) (No3) | 2.7778e-07 prot_A0A2K3CX99 + pmet_TAGAH1819Z1819Z18111Z => 1,2-Diacyl-sn-glycerol (1,2-di-(9Z)-octadecenoyl, 18:1(9Z)/18:1(9Z)) + H+ + octadecenoate (18:1(11Z)) | cytosol | - | A0A2K3CX99 | -
triacylglycerol acylhydrolase (18:1(9Z)/18:1(9Z)/18:1(11Z)) (No4) | 2.7778e-07 prot_A0A2K3CXJ3 + pmet_TAGAH1819Z1819Z18111Z => 1,2-Diacyl-sn-glycerol (1,2-di-(9Z)-octadecenoyl, 18:1(9Z)/18:1(9Z)) + H+ + octadecenoate (18:1(11Z)) | cytosol | - | A0A2K3CXJ3 | -
triacylglycerol acylhydrolase (18:1(9Z)/18:1(9Z)/18:1(11Z)) (No5) | 2.7778e-07 prot_A8J056 + pmet_TAGAH1819Z1819Z18111Z => 1,2-Diacyl-sn-glycerol (1,2-di-(9Z)-octadecenoyl, 18:1(9Z)/18:1(9Z)) + H+ + octadecenoate (18:1(11Z)) | cytosol | - | A8J056 | -
triacylglycerol acylhydrolase (18:1(9Z)/18:1(9Z)/18:1(11Z)) (No6) | 2.7778e-07 prot_A0A2K3DYG4 + pmet_TAGAH1819Z1819Z18111Z => 1,2-Diacyl-sn-glycerol (1,2-di-(9Z)-octadecenoyl, 18:1(9Z)/18:1(9Z)) + H+ + octadecenoate (18:1(11Z)) | cytosol | - | A0A2K3DYG4 | -
triacylglycerol acylhydrolase (18:1(9Z)/18:1(9Z)/18:1(11Z)) (No7) | 2.7778e-07 prot_A0A2K3DSP4 + pmet_TAGAH1819Z1819Z18111Z => 1,2-Diacyl-sn-glycerol (1,2-di-(9Z)-octadecenoyl, 18:1(9Z)/18:1(9Z)) + H+ + octadecenoate (18:1(11Z)) | cytosol | - | A0A2K3DSP4 | -
triacylglycerol acylhydrolase (18:1(9Z)/18:1(9Z)/18:1(11Z)) (No8) | 2.7778e-07 prot_A0A2K3DNL2 + pmet_TAGAH1819Z1819Z18111Z => 1,2-Diacyl-sn-glycerol (1,2-di-(9Z)-octadecenoyl, 18:1(9Z)/18:1(9Z)) + H+ + octadecenoate (18:1(11Z)) | cytosol | - | A0A2K3DNL2 | -
triacylglycerol acylhydrolase (18:1(9Z)/18:1(9Z)/18:1(11Z)) (No9) | 2.7778e-07 prot_A0A2K3DJA9 + pmet_TAGAH1819Z1819Z18111Z => 1,2-Diacyl-sn-glycerol (1,2-di-(9Z)-octadecenoyl, 18:1(9Z)/18:1(9Z)) + H+ + octadecenoate (18:1(11Z)) | cytosol | - | A0A2K3DJA9 | -
triacylglycerol acylhydrolase (18:1(9Z)/18:1(9Z)/18:1(11Z)) (No10) | 2.7778e-07 prot_A0A2K3D712 + pmet_TAGAH1819Z1819Z18111Z => 1,2-Diacyl-sn-glycerol (1,2-di-(9Z)-octadecenoyl, 18:1(9Z)/18:1(9Z)) + H+ + octadecenoate (18:1(11Z)) | cytosol | - | A0A2K3D712 | -
triacylglycerol acylhydrolase (18:1(9Z)/18:1(9Z)/18:1(11Z)) (No11) | 2.7778e-07 prot_A0A2K3D710 + pmet_TAGAH1819Z1819Z18111Z => 1,2-Diacyl-sn-glycerol (1,2-di-(9Z)-octadecenoyl, 18:1(9Z)/18:1(9Z)) + H+ + octadecenoate (18:1(11Z)) | cytosol | - | A0A2K3D710 | -
triacylglycerol acylhydrolase (18:1(9Z)/18:1(9Z)/18:1(11Z)) (No12) | 2.7778e-07 prot_A0A2K3D3D3 + pmet_TAGAH1819Z1819Z18111Z => 1,2-Diacyl-sn-glycerol (1,2-di-(9Z)-octadecenoyl, 18:1(9Z)/18:1(9Z)) + H+ + octadecenoate (18:1(11Z)) | cytosol | - | A0A2K3D3D3 | -
triacylglycerol acylhydrolase (18:1(9Z)/18:1(9Z)/18:1(11Z)) (No13) | 2.7778e-07 prot_A0A2K3CNS0 + pmet_TAGAH1819Z1819Z18111Z => 1,2-Diacyl-sn-glycerol (1,2-di-(9Z)-octadecenoyl, 18:1(9Z)/18:1(9Z)) + H+ + octadecenoate (18:1(11Z)) | cytosol | - | A0A2K3CNS0 | -
triacylglycerol acylhydrolase (18:1(9Z)/18:1(9Z)/18:1(11Z)) (No14) | 2.7778e-07 prot_A0A2K3CNU4 + pmet_TAGAH1819Z1819Z18111Z => 1,2-Diacyl-sn-glycerol (1,2-di-(9Z)-octadecenoyl, 18:1(9Z)/18:1(9Z)) + H+ + octadecenoate (18:1(11Z)) | cytosol | - | A0A2K3CNU4 | -
triacylglycerol acylhydrolase (18:1(9Z)/18:1(9Z)/18:1(11Z)) (No15) | 2.7778e-07 prot_A0A2K3DJ66 + pmet_TAGAH1819Z1819Z18111Z => 1,2-Diacyl-sn-glycerol (1,2-di-(9Z)-octadecenoyl, 18:1(9Z)/18:1(9Z)) + H+ + octadecenoate (18:1(11Z)) | cytosol | - | A0A2K3DJ66 | -
diacylglycerol kinase (18:1(9Z)/18:1(11Z)) (No2) | 1.2077e-05 prot_A0A2K3DJB5 + pmet_DAGK1819Z18111Z => ADP + H+ + 1-(9Z)-octadecenoyl,2-(11Z)-octadecenoyl-sn-glycerol 3-phosphate | cytosol | - | A0A2K3DJB5 | -
triacylglycerol acylhydrolase (18:1(9Z)/18:1(11Z)/18:4(5Z,9Z,12Z,15Z)) (No2) | 2.7778e-07 prot_A0A2K3DV73 + pmet_TAGAH1819Z18111Z1845Z9Z12Z15Z => 1,2-Diacyl-sn-glycerol (1-(9Z)-octadecenoyl,2-(11Z)-octadecenoyl, 18:1(9Z)/18:1(11Z)) + coniferonic acid (18:4(5Z,9Z,12Z,15Z)) | cytosol | - | A0A2K3DV73 | -
triacylglycerol acylhydrolase (18:1(9Z)/18:1(11Z)/18:4(5Z,9Z,12Z,15Z)) (No3) | 2.7778e-07 prot_A0A2K3CX99 + pmet_TAGAH1819Z18111Z1845Z9Z12Z15Z => 1,2-Diacyl-sn-glycerol (1-(9Z)-octadecenoyl,2-(11Z)-octadecenoyl, 18:1(9Z)/18:1(11Z)) + coniferonic acid (18:4(5Z,9Z,12Z,15Z)) | cytosol | - | A0A2K3CX99 | -
triacylglycerol acylhydrolase (18:1(9Z)/18:1(11Z)/18:4(5Z,9Z,12Z,15Z)) (No4) | 2.7778e-07 prot_A0A2K3CXJ3 + pmet_TAGAH1819Z18111Z1845Z9Z12Z15Z => 1,2-Diacyl-sn-glycerol (1-(9Z)-octadecenoyl,2-(11Z)-octadecenoyl, 18:1(9Z)/18:1(11Z)) + coniferonic acid (18:4(5Z,9Z,12Z,15Z)) | cytosol | - | A0A2K3CXJ3 | -
triacylglycerol acylhydrolase (18:1(9Z)/18:1(11Z)/18:4(5Z,9Z,12Z,15Z)) (No5) | 2.7778e-07 prot_A8J056 + pmet_TAGAH1819Z18111Z1845Z9Z12Z15Z => 1,2-Diacyl-sn-glycerol (1-(9Z)-octadecenoyl,2-(11Z)-octadecenoyl, 18:1(9Z)/18:1(11Z)) + coniferonic acid (18:4(5Z,9Z,12Z,15Z)) | cytosol | - | A8J056 | -
triacylglycerol acylhydrolase (18:1(9Z)/18:1(11Z)/18:4(5Z,9Z,12Z,15Z)) (No6) | 2.7778e-07 prot_A0A2K3DYG4 + pmet_TAGAH1819Z18111Z1845Z9Z12Z15Z => 1,2-Diacyl-sn-glycerol (1-(9Z)-octadecenoyl,2-(11Z)-octadecenoyl, 18:1(9Z)/18:1(11Z)) + coniferonic acid (18:4(5Z,9Z,12Z,15Z)) | cytosol | - | A0A2K3DYG4 | -
triacylglycerol acylhydrolase (18:1(9Z)/18:1(11Z)/18:4(5Z,9Z,12Z,15Z)) (No7) | 2.7778e-07 prot_A0A2K3DSP4 + pmet_TAGAH1819Z18111Z1845Z9Z12Z15Z => 1,2-Diacyl-sn-glycerol (1-(9Z)-octadecenoyl,2-(11Z)-octadecenoyl, 18:1(9Z)/18:1(11Z)) + coniferonic acid (18:4(5Z,9Z,12Z,15Z)) | cytosol | - | A0A2K3DSP4 | -
triacylglycerol acylhydrolase (18:1(9Z)/18:1(11Z)/18:4(5Z,9Z,12Z,15Z)) (No8) | 2.7778e-07 prot_A0A2K3DNL2 + pmet_TAGAH1819Z18111Z1845Z9Z12Z15Z => 1,2-Diacyl-sn-glycerol (1-(9Z)-octadecenoyl,2-(11Z)-octadecenoyl, 18:1(9Z)/18:1(11Z)) + coniferonic acid (18:4(5Z,9Z,12Z,15Z)) | cytosol | - | A0A2K3DNL2 | -
triacylglycerol acylhydrolase (18:1(9Z)/18:1(11Z)/18:4(5Z,9Z,12Z,15Z)) (No9) | 2.7778e-07 prot_A0A2K3DJA9 + pmet_TAGAH1819Z18111Z1845Z9Z12Z15Z => 1,2-Diacyl-sn-glycerol (1-(9Z)-octadecenoyl,2-(11Z)-octadecenoyl, 18:1(9Z)/18:1(11Z)) + coniferonic acid (18:4(5Z,9Z,12Z,15Z)) | cytosol | - | A0A2K3DJA9 | -